coenzyme M biosynthesis II in an organism or community that the file does not name
Subsystem of YL27 (AGStecher/OMM12-Resource), a genome-scale metabolic model of an organism or community that the file does not name. It holds 7 reactions and 2 genes.

1. L-Aspartate:2-oxoglutarate aminotransferase (rxn00260_c0), EC 2.6.1.1
   2-Oxoglutarate + L-Aspartate <-> L-Glutamate + Oxaloacetate  (cytosol)
   Genes: QQR10313_1

2. L-Phenylalanine:2-oxoglutarate aminotransferase (rxn00493_c0), EC 2.6.1.1, 2.6.1.57, 2.6.1.27
   2-Oxoglutarate + L-Phenylalanine <-> L-Glutamate + Phenylpyruvate  (cytosol)
   Genes: QQR10070_1 or QQR10313_1

3. L-Tyrosine:2-oxoglutarate aminotransferase (rxn00527_c0), EC 2.6.1.1
   2-Oxoglutarate + L-Tyrosine <-> L-Glutamate + p-hydroxyphenylpyruvate  (cytosol)
   Genes: QQR10070_1 or QQR10313_1

4. L-Cysteine:2-oxoglutarate aminotransferase (rxn00647_c0), EC 2.6.1.1
   2-Oxoglutarate + L-Cysteine <-> L-Glutamate + Mercaptopyruvate  (cytosol)
   Genes: QQR10313_1

5. L-Cysteate:2-oxoglutarate aminotransferase (rxn01757_c0), EC 2.6.1.1
   2-Oxoglutarate + L-Cysteate <-> L-Glutamate + 3-Sulfopyruvate  (cytosol)
   Genes: QQR10313_1

6. 3-Sulfino-L-alanine:2-oxoglutarate aminotransferase (rxn01906_c0), EC 2.6.1.1
   2-Oxoglutarate + 3-Sulfinoalanine <-> L-Glutamate + 3-Sulfinopyruvate  (cytosol)
   Genes: QQR10313_1

7. L-erythro-4-Hydroxyglutamate:2-oxoglutarate aminotransferase (rxn15507_c0), EC 2.6.1.1
   2-Oxoglutarate + (2S,4R)-2-amino-4-hydroxypentanedioate <-> L-Glutamate + (2R)-2-hydroxy-4-oxopentanedioate  (cytosol)
   Genes: QQR10313_1